# Biosynthesis of nucleotide sugars - Streptomyces tubbatahanensis
KEGG pathway stub01250
Organism: Streptomyces tubbatahanensis (Prokaryotes > Bacteria > Actinomycetota > Streptomyces)
The steps and any description are KEGG's general ones. This genome's genes are matched to them by orthology.
Class: Pathway map

UDP-MurNAc biosynthesis, Fru-6P => UDP-MurNAc (module M00995, complete in this genome)
1) D-Fructose 6-phosphate => D-Glucosamine 6-phosphate. L-Glutamine + D-Fructose 6-phosphate <=> L-Glutamate + D-Glucosamine 6-phosphate (R00768, EC 2.6.1.16). Catalysed by glutamine---fructose-6-phosphate transaminase (isomerizing): glmS (MMF93_12025), MMF93_22215.
2) D-Glucosamine 6-phosphate => alpha-D-Glucosamine 1-phosphate. alpha-D-Glucosamine 1-phosphate <=> D-Glucosamine 6-phosphate (R02060, EC 5.4.2.10). Catalysed by phosphoglucosamine mutase: glmM (MMF93_19930).
3) alpha-D-Glucosamine 1-phosphate => N-Acetyl-alpha-D-glucosamine 1-phosphate. Acetyl-CoA + alpha-D-Glucosamine 1-phosphate <=> CoA + N-Acetyl-alpha-D-glucosamine 1-phosphate (R05332, EC 2.3.1.157). Catalysed by bifunctional UDP-N-acetylglucosamine pyrophosphorylase / glucosamine-1-phosphate N-acetyltransferase: glmU (MMF93_13760).
4) N-Acetyl-alpha-D-glucosamine 1-phosphate => UDP-N-acetyl-alpha-D-glucosamine. UTP + N-Acetyl-alpha-D-glucosamine 1-phosphate <=> Diphosphate + UDP-N-acetyl-alpha-D-glucosamine (R00416, EC 2.7.7.23). Catalysed by bifunctional UDP-N-acetylglucosamine pyrophosphorylase / glucosamine-1-phosphate N-acetyltransferase: glmU.
5) UDP-N-acetyl-alpha-D-glucosamine => UDP-N-acetyl-3-(1-carboxyvinyl)-D-glucosamine. Phosphoenolpyruvate + UDP-N-acetyl-alpha-D-glucosamine <=> UDP-N-acetyl-3-(1-carboxyvinyl)-D-glucosamine + Orthophosphate (R00660, EC 2.5.1.7). Catalysed by UDP-N-acetylglucosamine 1-carboxyvinyltransferase: murA (MMF93_12760), MMF93_26020.
6) UDP-N-acetyl-3-(1-carboxyvinyl)-D-glucosamine => UDP-N-acetylmuramate. UDP-N-acetylmuramate + NAD+ <=> UDP-N-acetyl-3-(1-carboxyvinyl)-D-glucosamine + NADH + H+ (R03191, EC 1.3.1.98). Catalysed by UDP-N-acetylmuramate dehydrogenase: MMF93_19575. Alternatively: UDP-N-acetylmuramate + NADP+ <=> UDP-N-acetyl-3-(1-carboxyvinyl)-D-glucosamine + NADPH + H+ (R03192, EC 1.3.1.98). Catalysed by UDP-N-acetylmuramate dehydrogenase: MMF93_19575.

GDP-Man biosynthesis, Fru-6P => GDP-Man (module M01000, complete in this genome)
1) D-Fructose 6-phosphate <=> D-Mannose 6-phosphate. D-Mannose 6-phosphate <=> D-Fructose 6-phosphate (R00772, EC 5.3.1.8). Catalysed by mannose-6-phosphate isomerase: MMF93_00605, manA (MMF93_13245), MMF93_29795.
2) D-Mannose 6-phosphate <=> D-Mannose 1-phosphate (R01818, EC 5.4.2.8). Catalysed by phosphomannomutase: MMF93_13260, MMF93_20900; mannose-1-phosphate guanylyltransferase / phosphomannomutase: MMF93_04190.
3) D-Mannose 1-phosphate => GDP-mannose. GTP + D-Mannose 1-phosphate <=> Diphosphate + GDP-mannose (R00885, EC 2.7.7.13). Catalysed by mannose-1-phosphate guanylyltransferase: MMF93_13310; mannose-1-phosphate guanylyltransferase / phosphomannomutase: MMF93_04190.

UDP-Gal biosynthesis, Gal => UDP-Gal (module M00554, complete in this genome)
1) alpha-D-Galactose => alpha-D-Galactose 1-phosphate. ATP + alpha-D-Galactose <=> ADP + alpha-D-Galactose 1-phosphate (R01092, EC 2.7.1.6). Catalysed by galactokinase: galK (MMF93_13840).
2) alpha-D-Galactose 1-phosphate => UDP-alpha-D-galactose. UDP-glucose + alpha-D-Galactose 1-phosphate <=> D-Glucose 1-phosphate + UDP-alpha-D-galactose (R00955, EC 2.7.7.12). Catalysed by UDPglucose--hexose-1-phosphate uridylyltransferase: galT (MMF93_13850).

ADP-LDmanHep biosynthesis, sedoheptulose-7P => ADP-LDmanHep (module M00064, partly present)
1) Sedoheptulose 7-phosphate <=> D-glycero-beta-D-manno-Heptose 7-phosphate (R05645, EC 5.3.1.28). Catalysed by D-sedoheptulose 7-phosphate isomerase: MMF93_02770, MMF93_11550.
2) D-glycero-beta-D-manno-Heptose 7-phosphate => D-glycero-beta-D-manno-Heptose 1,7-bisphosphate. ATP + D-glycero-beta-D-manno-Heptose 7-phosphate <=> ADP + D-glycero-beta-D-manno-Heptose 1,7-bisphosphate (R05646, EC 2.7.1.167). Catalysed by D-beta-D-heptose 7-phosphate kinase / D-beta-D-heptose 1-phosphate adenosyltransferase: rfaE2 (MMF93_11555).
3) D-glycero-beta-D-manno-Heptose 1,7-bisphosphate => D-glycero-beta-D-manno-Heptose 1-phosphate. D-glycero-beta-D-manno-Heptose 1,7-bisphosphate + H2O <=> D-glycero-beta-D-manno-Heptose 1-phosphate + Orthophosphate (R05647, EC 3.1.3.82). Catalysed by D-glycero-D-manno-heptose 1,7-bisphosphate phosphatase: MMF93_11530.
4) D-glycero-beta-D-manno-Heptose 1-phosphate => ADP-D-glycero-beta-D-manno-heptose. ATP + D-glycero-beta-D-manno-Heptose 1-phosphate <=> Diphosphate + ADP-D-glycero-beta-D-manno-heptose (R05644, EC 2.7.7.70). Catalysed by D-beta-D-heptose 7-phosphate kinase / D-beta-D-heptose 1-phosphate adenosyltransferase: rfaE2.
5) ADP-D-glycero-beta-D-manno-heptose => ADP-L-glycero-beta-D-manno-heptose. Reaction R05176. No gene is listed for this step.

dTDP-D-forosamine biosynthesis (module M00802, partly present)
1) dTDP-4-oxo-6-deoxy-D-glucose => dTDP-3,4-dioxo-2,6-dideoxy-D-glucose. dTDP-4-oxo-6-deoxy-D-glucose <=> dTDP-3,4-dioxo-2,6-dideoxy-D-glucose + H2O (R05518, EC 4.2.1.159). Catalysed by dTDP-4-dehydro-6-deoxy-alpha-D-glucopyranose 2,3-dehydratase: MMF93_33240.
2) dTDP-3,4-dioxo-2,6-dideoxy-D-glucose => dTDP-4-oxo-2,6-dideoxy-D-glucose. dTDP-3,4-dioxo-2,6-dideoxy-D-glucose + NADPH + H+ <=> dTDP-4-oxo-2,6-dideoxy-D-glucose + NADP+ (R05526, EC 1.1.1.384). Catalysed by dTDP-3,4-didehydro-2,6-dideoxy-alpha-D-glucose 3-reductase: MMF93_33235.
3) dTDP-4-oxo-2,6-dideoxy-D-glucose => dTDP-4-oxo-2,3,6-trideoxy-D-glucose. dTDP-4-oxo-2,6-dideoxy-D-glucose + Reduced ferredoxin + H+ <=> dTDP-4-oxo-2,3,6-trideoxy-D-glucose + H2O + Oxidized ferredoxin (R08930, EC 4.2.1.164). Catalysed by dTDP-4-dehydro-2,6-dideoxy-D-glucose 3-dehydratase: rfbH (MMF93_33220).
4) dTDP-4-oxo-2,3,6-trideoxy-D-glucose => dTDP-4-amino-2,3,4,6-tetradeoxy-D-glucose. Reaction R08931. No gene is listed for this step.
5) dTDP-4-amino-2,3,4,6-tetradeoxy-D-glucose => dTDP-D-forosamine. Reaction R08932. No gene is listed for this step.

UDP-Glc biosynthesis, Glc => UDP-Glc (module M00549, partly present)
1) alpha-D-Glucose => alpha-D-Glucose 6-phosphate. ATP + alpha-D-Glucose <=> ADP + alpha-D-Glucose 6-phosphate (R01786, EC 2.7.1.2). Catalysed by glucokinase: MMF93_02275, MMF93_02775, MMF93_03285, MMF93_08745, MMF93_15005, MMF93_26815, MMF93_31825.
2) alpha-D-Glucose 6-phosphate => D-Glucose 1-phosphate. Reaction R00959. No gene is listed for this step.
3) D-Glucose 1-phosphate => UDP-glucose. UTP + D-Glucose 1-phosphate <=> Diphosphate + UDP-glucose (R00289, EC 2.7.7.9). Catalysed by UTP--glucose-1-phosphate uridylyltransferase: galU (MMF93_14085).

GDP-DDmanHep biosynthesis, sedoheptulose-7P => GDP-DDmanHep (module M01028, partly present)
1) Sedoheptulose 7-phosphate <=> D-glycero-alpha-D-manno-Heptose 7-phosphate (R09769, EC 5.3.1.28). Catalysed by D-sedoheptulose 7-phosphate isomerase: MMF93_02770, MMF93_11550.
2) D-glycero-alpha-D-manno-Heptose 7-phosphate => D-glycero-alpha-D-manno-Heptose 1,7-bisphosphate. Reaction R09770. No gene is listed for this step.
3) D-glycero-alpha-D-manno-Heptose 1,7-bisphosphate => D-glycero-alpha-D-manno-Heptose 1-phosphate. D-glycero-alpha-D-manno-Heptose 1,7-bisphosphate + H2O <=> D-glycero-alpha-D-manno-Heptose 1-phosphate + Orthophosphate (R09771, EC 3.1.3.83). Catalysed by D-glycero-D-manno-heptose 1,7-bisphosphate phosphatase: MMF93_11530.
4) D-glycero-alpha-D-manno-Heptose 1-phosphate => GDP-D-glycero-alpha-D-manno-heptose. Reaction R09772. No gene is listed for this step.

Further reactions
  N-Acetyl-D-mannosamine 6-phosphate => N-Acetylneuraminate 9-phosphate. N-Acetylneuraminate 9-phosphate + Orthophosphate <=> N-Acetyl-D-mannosamine 6-phosphate + Phosphoenolpyruvate + H2O (R04435, EC 2.5.1.56). Catalysed by N-acetylneuraminate synthase: MMF93_20660.
  dTDP-glucose => dTDP-4-oxo-6-deoxy-D-glucose. dTDP-glucose <=> dTDP-4-oxo-6-deoxy-D-glucose + H2O (R06513, EC 4.2.1.46). Catalysed by dTDP-glucose 4,6-dehydratase: MMF93_00340, MMF93_11515.
  UDP-N-acetyl-alpha-D-glucosamine => UDP-N-acetyl-2-amino-2-deoxy-D-glucuronate. UDP-N-acetyl-alpha-D-glucosamine + 2 NAD+ + H2O <=> UDP-N-acetyl-2-amino-2-deoxy-D-glucuronate + 2 NADH + 2 H+ (R00421, EC 1.1.1.136). Catalysed by UDP-N-acetyl-D-glucosamine dehydrogenase: MMF93_03975, MMF93_20085, MMF93_27880.
  UDP-2-acetamido-3-amino-2,3-dideoxy-alpha-D-glucuronate => UDP-2,3-diacetamido-2,3-dideoxy-alpha-D-glucuronate. Acetyl-CoA + UDP-2-acetamido-3-amino-2,3-dideoxy-alpha-D-glucuronate <=> CoA + UDP-2,3-diacetamido-2,3-dideoxy-alpha-D-glucuronate (R10100, EC 2.3.1.201). Catalysed by UDP-2-acetamido-3-amino-2,3-dideoxy-glucuronate N-acetyltransferase: MMF93_13065.
  GDP-mannose => GDP-4-dehydro-6-deoxy-D-mannose. GDP-mannose <=> GDP-4-dehydro-6-deoxy-D-mannose + H2O (R00888, EC 4.2.1.47). Catalysed by GDPmannose 4,6-dehydratase: gmd (MMF93_09670).
  N-Acetyl-D-mannosamine => N-Acetylneuraminate. N-Acetylneuraminate + Orthophosphate <=> N-Acetyl-D-mannosamine + Phosphoenolpyruvate + H2O (R01804, EC 2.5.1.56). Catalysed by N-acetylneuraminate synthase: MMF93_20660.
  UDP-glucose => UDP-glucuronate. UDP-glucose + H2O + 2 NAD+ <=> UDP-glucuronate + 2 NADH + 2 H+ (R00286, EC 1.1.1.22). Catalysed by UDPglucose 6-dehydrogenase: MMF93_13370.
  UDP-glucose <=> UDP-alpha-D-galactose (R00291, EC 5.1.3.2). Catalysed by UDP-glucose 4-epimerase: galE (MMF93_00040), MMF93_01130, galE (MMF93_13845), MMF93_18825, galE (MMF93_28795).
  dTDP-6-deoxy-beta-L-talose <=> dTDP-L-rhamnose (R10279, EC 5.1.3.25). Catalysed by dTDP-L-rhamnose 4-epimerase: MMF93_15720.
  alpha-D-Glucose 6-phosphate <=> D-Fructose 6-phosphate (R13199, EC 5.3.1.9). Catalysed by glucose-6-phosphate isomerase: pgi (MMF93_07585).
  D-Fructose => D-Fructose 6-phosphate. ATP + D-Fructose <=> ADP + D-Fructose 6-phosphate (R00760, EC 2.7.1.4). Catalysed by fructokinase: MMF93_26470.

Modules complete in this genome
  UDP-Gal biosynthesis, Gal => UDP-Gal (M00554)
  UDP-GlcNAc biosynthesis, prokaryotes, Fru-6P => UDP-GlcNAc (M00909)
  UDP-MurNAc biosynthesis, Fru-6P => UDP-MurNAc (M00995)
  GDP-Man biosynthesis, Fru-6P => GDP-Man (M01000)
